reductive TCA cycle I in an organism or community that the file does not name
Subsystem of TRUNC_100 (petemeng/metagenomics-best-practices), a genome-scale metabolic model of an organism or community that the file does not name. It holds 26 reactions and 10 genes.

1. (S)-malate:NAD+ oxidoreductase, EC 1.1.1.37
   NAD + L-Malate ⇌ H+ + NADH + Oxaloacetate  (cytosol)
   Genes: TRUNC_100__k141_49171_18

2. (S)-malate hydro-lyase (fumarate-forming), EC 4.2.1.2
   L-Malate ⇌ H2O + Fumarate  (cytosol)
   Genes: TRUNC_100__k141_22112_12

3. fumarate reductase, EC 1.3.5.1
   Fumarate + Menaquinol 8 → Succinate + Menaquinone 8  (cytosol)
   Genes: TRUNC_100__k141_16170_11 or TRUNC_100__k141_29874_34

4. Succinate:CoA ligase (ADP-forming), EC 6.2.1.5
   ATP + CoA + Succinate ⇌ ADP + Phosphate + Succinyl-CoA  (cytosol)
   Genes: (TRUNC_100__k141_13458_22 or TRUNC_100__k141_20443_88) and (TRUNC_100__k141_13458_23 or TRUNC_100__k141_20443_89)

5. fumarate reductase complex (i.e. FRD, involved in anaerobic respiration, repressed in aerobic respiration), EC 1.3.5.1
   Succinate + Ubiquinone-8 → Fumarate + Ubiquinol-8  (cytosol)
   Genes: TRUNC_100__k141_16170_11 or TRUNC_100__k141_29874_34

6. fumarate reductase, EC 1.3.5.1
   Fumarate + 2-Demethylmenaquinol 8 → Succinate + 2-Demethylmenaquinone 8  (cytosol)
   Genes: TRUNC_100__k141_16170_11 or TRUNC_100__k141_29874_34

7. Succinic dehydrogenase, EC 1.3.5.1
   Succinate + Ubiquinone-6 → Fumarate + Ubiquinol-6  (cytosol)
   Genes: TRUNC_100__k141_16170_11 or TRUNC_100__k141_29874_34

8. fumarate reductase, EC 1.3.5.1
   Fumarate + Menaquinol6 → Succinate + Menaquinone6  (cytosol)
   Genes: TRUNC_100__k141_16170_11 or TRUNC_100__k141_29874_34

9. succinate dehydrogenase (menaquinol 7:0 proton), EC 1.3.5.1
   Fumarate [cytosol] + mql7 [extracellular space] ⇌ Succinate [cytosol] + Menaquinone 7 [extracellular space]
   Genes: TRUNC_100__k141_16170_11 or TRUNC_100__k141_29874_34

10. succinate dehydrogenase (methylmenaquinol 7: 0proton), EC 1.3.5.1
   Fumarate [cytosol] + methymenaquinol 7 [extracellular space] → Succinate [cytosol] + methylmenaquinone 7 [extracellular space]
   Genes: TRUNC_100__k141_16170_11 or TRUNC_100__k141_29874_34

11. citrate hydroxymutase, EC 4.2.1.3
   Citrate ⇌ Isocitrate  (cytosol)
   Genes: TRUNC_100__k141_29181_40

12. Isocitrate:NADP+ oxidoreductase (decarboxylating), EC 1.1.1.42
   NADP + Isocitrate → CO2 + NADPH + 2-Oxoglutarate  (cytosol)
   Genes: TRUNC_100__k141_38121_10

13. Isocitrate:NADP+ oxidoreductase (decarboxylating), EC 1.1.1.42
   NADP + Isocitrate ⇌ H+ + NADPH + Oxalosuccinate  (cytosol)
   Genes: TRUNC_100__k141_38121_10

14. oxalosuccinate carboxy-lyase (2-oxoglutarate-forming), EC 1.1.1.42
   H+ + Oxalosuccinate → CO2 + 2-Oxoglutarate  (cytosol)
   Genes: TRUNC_100__k141_38121_10

15. Isocitrate:NADP+ oxidoreductase, EC 1.1.1.42
   NADP + D-threo-Isocitric acid ⇌ H+ + NADPH + Oxalosuccinate  (cytosol)
   Genes: TRUNC_100__k141_38121_10

16. Isocitrate:NADP+ oxidoreductase, EC 1.1.1.42
   NADP + D-erythro-Isocitric acid ⇌ H+ + NADPH + Oxalosuccinate  (cytosol)
   Genes: TRUNC_100__k141_38121_10

17. isocitrate hydro-lyase (cis-aconitate-forming), EC 4.2.1.3
   Isocitrate ⇌ H2O + cis-Aconitate  (cytosol)
   Genes: TRUNC_100__k141_29181_40

18. citrate hydro-lyase (cis-aconitate-forming), EC 4.2.1.3
   Citrate ⇌ H2O + cis-Aconitate  (cytosol)
   Genes: TRUNC_100__k141_29181_40

19. isocitrate hydro-lyase (cis-aconitate-forming), EC 4.2.1.3
   D-threo-Isocitric acid ⇌ H2O + cis-Aconitate  (cytosol)
   Genes: TRUNC_100__k141_29181_40

20. isocitrate hydro-lyase (cis-aconitate-forming), EC 4.2.1.3
   D-erythro-Isocitric acid ⇌ H2O + cis-Aconitate  (cytosol)
   Genes: TRUNC_100__k141_29181_40

21. Itaconate:CoA ligase (ADP-forming), EC 6.2.1.5
   H+ + ATP + CoA + Itaconate ⇌ ADP + Phosphate + Itaconyl-CoA  (cytosol)
   Genes: (TRUNC_100__k141_13458_22 or TRUNC_100__k141_20443_88) and (TRUNC_100__k141_13458_23 or TRUNC_100__k141_20443_89)

22. 3-(3,5-Diiodo-4-hydroxyphenyl)lactate:NAD+ oxidoreductase, EC 1.1.1.37
   NAD + 3-(3,5-Diiodo-4-hydroxyphenyl)lactate ⇌ H+ + NADH + 3,5-Diiodo-4-hydroxyphenylpyruvate  (cytosol)
   Genes: TRUNC_100__k141_49171_18

23. citrate hydroxymutase, EC 4.2.1.3
   Citrate ⇌ D-threo-Isocitric acid  (cytosol)
   Genes: TRUNC_100__k141_29181_40

24. Isocitrate:NADP+ oxidoreductase (decarboxylating), EC 1.1.1.42
   NADP + D-threo-Isocitric acid → CO2 + NADPH + 2-Oxoglutarate  (cytosol)
   Genes: TRUNC_100__k141_38121_10

25. citrate hydroxymutase, EC 4.2.1.3
   Citrate ⇌ D-erythro-Isocitric acid  (cytosol)
   Genes: TRUNC_100__k141_29181_40

26. Isocitrate:NADP+ oxidoreductase (decarboxylating), EC 1.1.1.42
   NADP + D-erythro-Isocitric acid → CO2 + NADPH + 2-Oxoglutarate  (cytosol)
   Genes: TRUNC_100__k141_38121_10